# De Novo Triacylglycerol Biosynthesis TG(8:0/17:0/i-12:0) (SMP0110156, PW111199)

Organism: Bos taurus
Category: Metabolic

## Summary
A triglyceride (TG, triacylglycerol, TAG, or triacylglyceride) is an ester derived from glycerol and three fatty acids. Triglycerides are the main constituents of body fat in humans and other animals, as well as vegetable fat. They are also present in the blood to enable the bidirectional transference of adipose fat and blood glucose from the liver, and are a major component of human skin oils (Wikipedia). De novo biosynthesis of triglycerides is also known as the phosphatidic acid pathway, and it is mainly associated with the liver and adipose tissue. All membrane-localized enzymes are coloured dark green in the image. First, dihydroxyacetone phosphate (or glycerone phosphate) from glycolysis is used by the cytosolic enzyme glycerol-3-phosphate dehydrogenase [NAD(+)] to synthesize sn-glycerol 3-phosphate. Second, the mitochondrial outer membrane enzyme glycerol-3-phosphate acyltransferase esterifies an acyl-group to the sn-1 position of sn-glycerol 3-phosphate to form 1-acyl-sn-glycerol 3-phosphate (lysophosphatidic acid or LPA). The next three steps are localized to the endoplasmic reticulum membrane. The enzyme 1-acyl-sn-glycerol-3-phosphate acyltransferase converts LPA into phosphatidic acid (1,2-diacyl-sn-glycerol 3-phosphate) by esterifying an acyl-group to the sn-2 position of the glycerol backbone. Next, magnesium-dependent phosphatidate phosphatase catalyzes the conversion of phosphatidic acid into diacylglycerol. Last, the enzyme diacylglycerol O-acyltransferase synthesizes triacylglycerol from diacylglycerol and a fatty acyl-CoA.

## Proteins
Glycerol-3-phosphate dehydrogenase [NAD(+)], cytoplasmic (GPD1, Q5EA88); Dihydroxyacetone phosphate acyltransferase (GNPAT, A4IF87); Lipin 1 (LPIN1, E1BPE8); Diacylglycerol O-acyltransferase 1 (DGAT1, Q8MK44); 1-acyl-sn-glycerol-3-phosphate acyltransferase alpha (AGPAT1, Q95JH2)

## Metabolites
Coenzyme A; DG(8:0/17:0/0:0); Dihydroxyacetone phosphate; Glycerol 3-phosphate; Heptadecanoyl-CoA; Hydrogen Ion; Isododecanoyl-CoA; LPA(8:0/0:0); NAD; NADH; Octanoyl-CoA; PA(8:0/17:0); Phosphate; TG(8:0/17:0/i-12:0); Water

## Reactions and transport
1. NADH + Dihydroxyacetone phosphate + Hydrogen Ion => NAD + Glycerol 3-phosphate; catalyst: Glycerol-3-phosphate dehydrogenase [NAD(+)], cytoplasmic (GPD1)
2. Octanoyl-CoA + Glycerol 3-phosphate => Coenzyme A + LPA(8:0/0:0); catalyst: Dihydroxyacetone phosphate acyltransferase (GNPAT)
3. Transport: LPA(8:0/0:0) [Mitochondrial Outer Membrane] => LPA(8:0/0:0) [Endoplasmic Reticulum Membrane]
4. LPA(8:0/0:0) + Heptadecanoyl-CoA => Coenzyme A + PA(8:0/17:0); catalyst: 1-acyl-sn-glycerol-3-phosphate acyltransferase alpha (AGPAT1)
5. Water + PA(8:0/17:0) => Phosphate + DG(8:0/17:0/0:0); catalyst: Lipin 1 (LPIN1)
6. Isododecanoyl-CoA + DG(8:0/17:0/0:0) => Coenzyme A + TG(8:0/17:0/i-12:0); catalyst: Diacylglycerol O-acyltransferase 1 (DGAT1)

## Linked pathways
Glycolysis via Dihydroxyacetone phosphate